One subsystem of blankName (QuantitativeBiology/ai-hackathon-humangem), a genome-scale metabolic model of Homo sapiens: 34 reactions and 47 genes.

- H+ + NADH + OAA ⇌ malate + NAD+ in the mitochondria. (S)-malate:NAD+ oxidoreductase (EC 1.1.1.37), encoded by MDH2. PMID 6625603, 7305925.
- fumarate + H2O ⇌ malate in the mitochondria. (S)-malate hydro-lyase (fumarate-forming) (EC 4.2.1.2), encoded by FH. PMID 7287666.
- acetyl-CoA + H2O + OAA → citrate + CoA + H+ in the mitochondria. acetyl-CoA:oxaloacetate C-acetyltransferase (thioester-hydrolysing) (EC 2.3.3.1, 2.3.3.3), encoded by CS. PMID 12549038. Essentials of Medical Biochemistry: With Clinical Cases (2011) page 130, ISBN:978008091688
- cis-aconitate + H2O ⇌ citrate in the mitochondria. citrate hydro-lyase (cis-aconitate-forming) (EC 4.2.1.3), encoded by ACO2. PMID 15263083, 16511074.
- ATP + citrate + CoA → acetyl-CoA + ADP + OAA + Pi in the cytosol. acetyl-CoA:oxaloacetate C-acetyltransferase [(pro-S)-carboxymethyl-forming, ADP-phosphorylating] (EC 2.3.3.8), encoded by ACLY. PMID 1371749, 7417478.
- H+ + NADH + OAA ⇌ malate + NAD+ in the cytosol. (S)-malate:NAD+ oxidoreductase (EC 1.1.1.37), encoded by MDH1 or MDH1B. PMID 6625603, 7305925.
- fumarate + H2O ⇌ malate in the cytosol. (S)-malate hydro-lyase (fumarate-forming) (EC 4.2.1.2), encoded by FH. PMID 7287666.
- citrate ⇌ isocitrate in the cytosol. citrate hydroxymutase (EC 4.2.1.3), encoded by ACO1. PMID 15263083, 16511074.
- isocitrate + NADP+ ⇌ AKG + CO2 + NADPH in the cytosol. Isocitrate:NADP+ oxidoreductase (decarboxylating) (EC 1.1.1.42), encoded by IDH1. PMID 10521434, 15173171.
- H+ + hydroxypyruvate + NADPH → glycerate + NADP+ in the cytosol. D-glycerate:NADP+ 2-oxidoreductase (EC 1.1.1.79, 1.1.1.81), encoded by GRHPR. PMID 2689175, 4835376, 8120891, 9463747.
- ATP + glycerate → 2-phospho-D-glycerate + ADP + H+ in the cytosol. ATP:(R)-glycerate 2-phosphotransferase, no gene assigned.
- cis-aconitate + H2O ⇌ isocitrate in the mitochondria. isocitrate hydro-lyase (cis-aconitate-forming) (EC 4.2.1.3), encoded by ACO2. PMID 15263083, 16511074.
- isocitrate + NAD+ → AKG + CO2 + NADH in the mitochondria. isocitrate:NAD+ oxidoreductase (decarboxylating) (EC 1.1.1.41), encoded by IDH3G and IDH3B and IDH3A.
- isocitrate + NADP+ ⇌ AKG + CO2 + NADPH in the mitochondria. Isocitrate:NADP+ oxidoreductase (decarboxylating) (EC 1.1.1.42), encoded by IDH2.
- AKG + H+ + thiamin-PP → 3-carboxy-1-hydroxypropyl-ThPP + CO2 in the mitochondria. MAR04209 (EC 1.2.4.2), encoded by OGDH or DHTKD1. PMID 10676873, 3207422, 32160276.
- 3-carboxy-1-hydroxypropyl-ThPP + lipoamide → S-succinyldihydrolipoamide + thiamin-PP in the mitochondria. MAR06413 (EC 1.2.4.2), encoded by OGDH or DHTKD1. PMID 10676873, 32160276.
- CoA + S-succinyldihydrolipoamide ⇌ dihydrolipoamide + succinyl-CoA in the mitochondria. succinyl-CoA:enzyme N6-(dihydrolipoyl)lysine S-succinyltransferase (EC 2.3.1.61), encoded by DLST. PMID 8076640, 9620315, 32160276.
- acetoacetate + succinyl-CoA → acetoacetyl-CoA + succinate in the mitochondria. succinyl-CoA:acetoacetate CoA-transferase (EC 2.8.3.5), encoded by OXCT1 or OXCT2. PMID 8751852.
- CoA + GTP + succinate ⇌ GDP + Pi + succinyl-CoA in the mitochondria. Succinate:CoA ligase (GDP-forming) (EC 6.2.1.4), encoded by (SUCLG1 and SUCLG2) or (SUCLA2 and SUCLG1). PMID 2943604, 3422742, 3956747, 9765291.
- ADP + Pi + succinyl-CoA ⇌ ATP + CoA + succinate in the mitochondria. Succinate:CoA ligase (ADP-forming) (EC 6.2.1.5), encoded by (SUCLG1 and SUCLG2) or (SUCLA2 and SUCLG1). PMID 2943604, 3956747, 9765291.
- fumarate + ubiquinol ⇌ succinate + ubiquinone in the mitochondria. succinate:quinone oxidoreductase (EC 1.3.5.1), encoded by SDHA and SDHB and SDHC and SDHD. PMID 2843227.
- FAD + glycolate → FADH2 + glyoxalate in the peroxisome. glycolate:oxygen 2-oxidoreductase (EC 1.1.3.15), encoded by HAO1 or HAO2.
- FAD + glyoxalate + H2O → FADH2 + H+ + oxalate in the peroxisome. Glyoxylate:oxygen oxidoreductase (EC 1.1.3.15), encoded by HAO1 or HAO2.
- ATP + D-xylulose → ADP + D-xylulose-1-phosphate + H+ in the cytosol. MAR08772 (EC 2.7.1.3), encoded by KHK.
- D-xylulose-1-phosphate ⇌ DHAP + glycolaldehyde in the cytosol. L-xylulose 1-phosphate glycolaldehyde-lyase (glycerone-phosphate-forming) (EC 4.1.2.13), encoded by ALDOC or ALDOB or ALDOA.
- glycolaldehyde + H2O + NAD+ → glycolate + 2 H+ + NADH in the cytosol. glycolaldehyde:NAD+ oxidoreductase (EC 1.2.1.4, 1.2.1.5), encoded by ALDH3B1 or ALDH3A2 or ALDH3A1 or ALDH3B2 or ALDH9A1 or ALDH7A1 or ALDH1A3.
- H+ + hydroxypyruvate → CO2 + glycolaldehyde in the cytosol. hydroxypyruvate carboxy-lyase (glycolaldehyde-forming), no gene assigned.
- H+ + hydroxypyruvate → CO2 + glycolaldehyde in the mitochondria. hydroxypyruvate carboxy-lyase (glycolaldehyde-forming), no gene assigned.
- glycolaldehyde + H2O + NAD+ → glycolate + 2 H+ + NADH in the mitochondria. glycolaldehyde:NAD+ oxidoreductase (EC 1.2.1.3), encoded by ALDH3A2 or ALDH2 or ALDH1B1 or ALDH9A1 or ALDH7A1.
- glyoxalate + H+ + NADPH → glycolate + NADP+ in the mitochondria. glycolate:NADP+ oxidoreductase, encoded by GRHPR.
- glyoxalate + H2O + NAD+ → 2 H+ + NADH + oxalate in the cytosol. MAR08780 (EC 1.1.1.27), encoded by LDHB or LDHC or LDHAL6A or LDHD or LDHAL6B.
- H+ + hydroxypyruvate + NADH → glycerate + NAD+ in the cytosol. D-Glycerate:NAD+ 2-oxidoreductase (EC 1.1.1.79, 1.1.1.81), encoded by GRHPR.
- 3 H+ + 2 hydroxypyruvate + NADH → NAD+ + 2 (S)-Glycerate in the cytosol. Hydroxypyruvate Reductase (NADH) (EC 1.1.1.27), encoded by LDHB or LDHA or LDHC or LDHAL6A or LDHD or LDHAL6B. PMID 14635115, 5635456.
- NAD+ + malate ⇌ H+ + NADH + OAA in the peroxisome. Malate Dehydrogenase, Peroxisomal, no gene assigned. PMID 17173541.

Genes: IDH1, OXCT1, OXCT2, IDH3G, IDH3B, IDH3A, IDH2, MDH1, MDH1B, MDH2, CS, SUCLG1, SUCLG2, SUCLA2, ACLY, OGDH, DHTKD1, FH, ACO1, ACO2, GRHPR, SDHA, SDHB, SDHC, SDHD, DLST, HAO1, HAO2, KHK, ALDOC, ALDOB, ALDOA, ALDH3B1, ALDH3A2, ALDH3A1, ALDH3B2, ALDH9A1, ALDH7A1, ALDH1A3, ALDH2, ALDH1B1, LDHB, LDHC, LDHAL6A, LDHD, LDHAL6B, LDHA

Subsystem: Tricarboxylic acid cycle and glyoxylate/dicarboxylate metabolism